One subsystem of AGORA2 Clostridium botulinum B str Eklund 17B, a genome-scale metabolic model of Clostridium botulinum B str Eklund 17B, version 2.01: 4 reactions and 5 genes.

- Dimethylallyl diphosphate + Isopentenyl diphosphate => Geranyl diphosphate + Diphosphate in the cytosol. Dimethylallyltranstransferase (EC 2.5.1.1), encoded by unknown genes and CB17B_RS11545 and unknown gene.
- Geranyl diphosphate + Isopentenyl diphosphate => Farnesyl diphosphate + Diphosphate in the cytosol. Geranyltranstransferase (EC 2.5.1.10), encoded by (unknown gene and CB17B_RS11545 and unknown genes or CB17B_RS11545.
- Farnesyl diphosphate + Isopentenyl diphosphate => Diphosphate + trans,trans,cis-Geranylgeranyl diphosphate in the cytosol. Farnesyltranstransferase (Trans, Trans, Cis-Geranylgeranyl Diphosphate-Generating) (EC 2.5.1.-), encoded by CB17B_RS06140 or CB17B_RS13925.
- H+ + NADH + O2 + squalene => (S)-2,3-epoxysqualene + H2O + NAD+ in the cytosol. Squalene epoxidase (nad[c]), encoded by WP_012424474.1 or WP_041712423.1.

Subsystem: Cholesterol metabolism